1310.5 (emmamglass/ProbioticsAndWomensHealth): Styrene degradation
Organism: Streptococcus sobrinus
3 reactions and 5 genes.
The model file names no subsystems; reactions are grouped by the subsystem or pathway that their identifiers have in BiGG, VMH, KEGG or MetaCyc, so a group may be only a fragment of its pathway.
The model names genes by KEGG entries, such as fbt:D770_25305. These are probably homologs, not this organism's own genes.

1. Acrylamidase, EC 3.5.1.4
   Acrylamide + H2O => Acrylate + NH3  (cytosol)
   Genes: fbt:D770_25305 or lagg:B0E33_10030

2. rxn03704, EC 1.13.11.2
   3-Vinylcatechol + O2 => 2-Hydroxy-6-oxoocta-2,4,7-trienoate + H+  (cytosol)
   Genes: ssob:DK181_04800 or emu:EMQU_2386

3. NIT2 (NITRILASE 2), EC 3.5.5.1
   NH3 + PACT => Benzyl cyanide + 2 H2O + H+  (cytosol)
   Genes: lrs:PX52LOC_04805

Genes: fbt:D770_25305, lagg:B0E33_10030, ssob:DK181_04800, emu:EMQU_2386, lrs:PX52LOC_04805